Pantothenate and CoA biosynthesis in Dechloromonas aromatica (strain RCB)
Subsystem of Path2Models BMID000000141399, a genome-scale metabolic model of Dechloromonas aromatica (strain RCB). It holds 20 reactions and 36 genes.
The model assigns no subsystems; reactions are grouped by the KEGG pathway of their KEGG reaction, so a group may be only a fragment of its pathway. Arrows are two-way because the pipeline did not curate directions.

- H(+) + 2 pyruvate <=> CO(2) + 2-acetyllactate in the intracellular. pyruvate:pyruvate acetaldehydetransferase (decarboxylating) (EC 2.2.1.6, 4.1.3.18), encoded by Daro_1619 or Daro_1620 or Daro_3074 or Daro_3075 or MetaCyc_GI5B_1670_MONOMER or MetaCyc_GI5B_1671_MONOMER or MetaCyc_GI5B_3147_MONOMER or MetaCyc_GI5B_3148_MONOMER.
- H(+) + 2-acetyllactate + NADPH <=> NADP(+) + 2,3-dihydroxy-3-methylbutanoate in the intracellular. 2,3-Dihydroxy-3-methylbutanoate:NADP+ oxidoreductase (isomerizing) (EC 1.1.1.86), encoded by Daro_3073 or MetaCyc_GI5B_3146_MONOMER.
- 2,3-dihydroxy-3-methylbutanoate <=> H2O + 3-methyl-2-oxobutanoate in the intracellular. 2,3-Dihydroxy-3-methylbutanoate hydro-lyase (EC 4.2.1.9), encoded by Daro_0302 or MetaCyc_GI5B_311_MONOMER.
- 3-methyl-2-oxobutanoate + L-glutamate <=> L-valine zwitterion + 2-oxoglutarate in the intracellular. L-Valine:2-oxoglutarate aminotransferase (EC 2.6.1.42, 2.6.1.6), encoded by Daro_3294 or Daro_4078 or Daro_2387 or MetaCyc_GI5B_3369_MONOMER or MetaCyc_GI5B_4156_MONOMER.
- (6R)-5,10-methylenetetrahydrofolate + H2O + 3-methyl-2-oxobutanoate <=> (6S)-5,6,7,8-tetrahydrofolate + 2-dehydropantoate in the intracellular. 5,10-Methylenetetrahydrofolate:3-methyl-2-oxobutanoate hydroxymethyltransferase (EC 2.1.2.11), encoded by Daro_3185 or MetaCyc_GI5B_3258_MONOMER.
- H(+) + NADPH + 2-dehydropantoate <=> NADP(+) + (R)-pantoate in the intracellular. (R)-Pantoate:NADP+ 2-oxidoreductase (EC 1.1.1.169), encoded by Daro_1913 or MetaCyc_GI5B_1970_MONOMER.
- H(+) + diphosphate(3-) + AMP + (R)-pantothenate <=> beta-alanine zwitterion + ATP + (R)-pantoate in the intracellular. (R)-Pantoate:beta-alanine ligase (AMP-forming) (EC 6.3.2.1), encoded by Daro_3186 or MetaCyc_GI5B_3259_MONOMER.
- H(+) + L-aspartate(1-) <=> CO(2) + beta-alanine zwitterion in the intracellular. L-aspartate 1-carboxy-lyase (beta-alanine-forming) (EC 4.1.1.11, 4.1.1.15), encoded by Daro_3187 or MetaCyc_GI5B_3260_MONOMER.
- H2O + (R)-pantothenate <=> beta-alanine zwitterion + (R)-pantoate in the intracellular. Pantothenate amidohydrolase (EC 3.5.1.22), encoded by Daro_3186.
- H(+) + N-[(R)-4-phosphonatopantothenoyl]-L-cysteinate <=> CO(2) + D-pantetheine 4'-phosphate in the intracellular. N-[(R)-4'-Phosphopantothenoyl]-L-cysteine carboxy-lyase (EC 4.1.1.36), encoded by Daro_3141 or MetaCyc_GI5B_3214_MONOMER.
- H(+) + D-pantetheine 4'-phosphate + ADP <=> pantetheine + ATP in the intracellular. ATP:pantothenate 4'-phosphotransferase (EC 2.7.1.33, 2.7.1.34), encoded by Daro_3756.
- H(+) + ATP + D-pantetheine 4'-phosphate <=> diphosphate(3-) + 3'-dephospho-CoA(2-) in the intracellular. ATP:pantetheine-4'-phosphate adenylyltransferase (EC 2.7.7.3), encoded by Daro_3723 or MetaCyc_GI5B_3799_MONOMER.
- H(+) + CoA + ADP <=> ATP + 3'-dephospho-CoA(2-) in the intracellular. ATP:dephospho-CoA 3'-phosphotransferase (EC 2.7.1.24), encoded by Daro_3709 or MetaCyc_GI5B_3785_MONOMER.
- H2O + 3'-dephospho-CoA(2-) <=> 2 H(+) + AMP + D-pantetheine 4'-phosphate in the intracellular. Dephospho-CoA nucleotidohydrolase (EC 3.6.1.9), encoded by Daro_3723.
- H2O + holo-[acyl-carrier protein] <=> apo-[acyl-carrier protein] + D-pantetheine 4'-phosphate in the intracellular. [Acyl-carrier-protein] 4'-pantetheine-phosphohydrolase (EC 3.1.4.14), no gene assigned.
- CoA + apo-[acyl-carrier protein] <=> adenosine 3',5'-bisphosphate + holo-[acyl-carrier protein] in the intracellular. CoA:apo-[acyl-carrier-protein] pantetheinephosphotransferase (EC 2.7.8.-, 2.7.8.7), encoded by Daro_2033 or Daro_0173 or MetaCyc_GI5B_2091_MONOMER.
- H(+) + diphosphate(3-) + AMP + N-[(R)-4-phosphonatopantothenoyl]-L-cysteinate <=> ATP + (R)-4'-phosphopantothenate + L-cysteine zwitterion in the intracellular. (R)-4'-Phosphopantothenate:L-cysteine ligase (EC 6.3.2.5), encoded by Daro_3141.
- (R)-4'-phosphopantothenate + L-cysteine zwitterion + CTP(3-) <=> H(+) + diphosphate(3-) + CMP + N-[(R)-4-phosphonatopantothenoyl]-L-cysteinate in the intracellular. (R)-4'-Phosphopantothenate:L-cysteine ligase (EC 6.3.2.5), encoded by Daro_3141 or MetaCyc_GI5B_3214_MONOMER.
- H(+) + N-[(R)-4-phosphonatopantothenoyl]-L-cysteinate + ADP <=> ATP + N-[(R)-pantothenoyl]-L-cysteinate in the intracellular. ATP:pantothenate 4'-phosphotransferase (EC 2.7.1.33), encoded by Daro_3756.
- H(+) + (R)-4'-phosphopantothenate + ADP <=> ATP + (R)-pantothenate in the intracellular. ATP:pantothenate 4'-phosphotransferase (EC 2.7.1.33), encoded by Daro_3756 or MetaCyc_GI5B_3834_MONOMER.